3beta-hydroxysesquiterpene lactone biosynthesis in an organism or community that the file does not name
Subsystem of metaCycRxns (SysBioChalmers/RAVEN), a genome-scale metabolic model of an organism or community that the file does not name. It holds 3 reactions.

reaction | equation | compartment | EC | gene rule | PMID
costunolide 3-hydroxylase | Costunolide + O2 + Red-NADPH-Hemoprotein-Reductases => (3aS,6E,9S,10E,11aR)-9-hydroxy-6,10-dimethyl-3-methylene-3a,4,5,8,9,11a-hexahydrocyclodeca[b]furan-2(3H)-one + Flavin + H2O | several | - | - | 24704560
RXN-15531 | Costunolide + O2 + Red-NADPH-Hemoprotein-Reductases => (-)-Parthenolide + Flavin + H2O | several | - | - | 24704560
parthenolide 3-hydroxylase | (-)-Parthenolide + O2 + Red-NADPH-Hemoprotein-Reductases => 3beta-hydroxyparthenolide + Flavin + H2O | several | - | - | 24704560